indole-3-acetate biosynthesis IV (bacteria) in an organism or community that the file does not name
Subsystem of DL (cumbof/muODE), a genome-scale metabolic model of an organism or community that the file does not name. It holds 8 reactions and 1 gene.

1. Acetamide amidohydrolase (rxn00231_c0), EC 3.5.1.4
   H2O + Acetamide → NH3 + Acetate  (cytosol)
   Genes: CP102280_1_2011

2. 2-phenylacetamide amidohydrolase (rxn01843_c0), EC 3.5.1.4
   H2O + H+ + 2-Phenylacetamide → NH3 + PACT  (cytosol)
   Genes: CP102280_1_2011

3. Indole-3-acetamide amidohydrolase (rxn02222_c0), EC 3.5.1.4
   H2O + Indole-3-acetamide → NH3 + Indoleacetate  (cytosol)
   Genes: CP102280_1_2011

4. 4-Guanidinobutanamide amidohydrolase (rxn02275_c0), EC 3.5.1.4
   H2O + 4-Guanidinobutanamide → NH3 + 4-Guanidinobutanoate  (cytosol)
   Genes: CP102280_1_2011

5. AMID5 (rxn03839_c0), EC 3.5.1.4
   H2O + Acrylamide → NH3 + Acrylate  (cytosol)
   Genes: CP102280_1_2011

6. Acylamide aminohydrolase (rxn03869_c0), EC 3.5.1.4
   H2O + Benzamide → NH3 + Benzoate  (cytosol)
   Genes: CP102280_1_2011

7. Monocarboxylic acid amide amidohydrolase (rxn06522_c0), EC 3.5.1.4
   H2O + Monocarboxylic acid amide → NH3 + Carboxylic acid  (cytosol)
   Genes: CP102280_1_2011

8. Nicotinamidase (rxn38279_c0), EC 3.5.1.4
   H2O + Nicotinamide → NH3 + Niacin  (cytosol)
   Genes: CP102280_1_2011